One subsystem of blankName (saracardoso/Metabolic_Models), a genome-scale metabolic model of Homo sapiens: 10 reactions and 8 genes.

- acetoacetyl-CoA + acetyl-CoA + H2O → CoA + H+ + HMG-CoA in the mitochondria. MAR01573 (EC 2.3.3.10), encoded by HMGCS2. PMID 11479731, 11087424, 11108725, 1358203, 7893153.
- farnesyl-PP + 7 isopentenyl-pPP → all-trans-decaprenyl-diphosphate + 7 PPi in the cytosol. MAR06901 (EC 2.5.1.91), encoded by PDSS1 or PDSS2.
- 4-hydroxybenzoate + all-trans-decaprenyl-diphosphate → 3-decaprenyl-4-hydroxybenzoate + PPi in the mitochondria. MAR06903 (EC 2.5.1.39), encoded by COQ2.
- 3-decaprenyl-4-hydroxybenzoate + H+ + NADPH + O2 → 3,4-dihydroxy-5-all-trans-decaprenylbenzoate + H2O + NADP+ in the mitochondria. MAR06904 (EC 1.14.13.-), encoded by COQ6. Closed in the default model.
- 3,4-dihydroxy-5-all-trans-decaprenylbenzoate + SAM → 3-methoxy-4-hydroxy-5-all-trans-decaprenylbenzoate + H+ + SAH in the mitochondria. MAR06905 (EC 2.1.1.114), encoded by COQ3.
- 3-methoxy-4-hydroxy-5-all-trans-decaprenylbenzoate + H+ → 2-methoxy-6-(all-trans-decaprenyl)phenol + CO2 in the mitochondria. MAR06906 (EC 4.1.1.-), no gene assigned.
- 2-methoxy-6-(all-trans-decaprenyl)phenol + H+ + NADPH + O2 → 2-methoxy-6-all trans-decaprenyl-2-methoxy-1,4-benzoquinol + H2O + NADP+ in the mitochondria. MAR06907 (EC 1.14.13.-), encoded by COQ6.
- 2-methoxy-6-all trans-decaprenyl-2-methoxy-1,4-benzoquinol + SAM → 6-methoxy-3-methyl-2-all-trans-decaprenyl-1,4-benzoquinol + H+ + SAH in the mitochondria. MAR06908 (EC 2.1.1.201), encoded by COQ5.
- 6-methoxy-3-methyl-2-all-trans-decaprenyl-1,4-benzoquinol + H+ + NADPH + O2 → 3-demethylubiquinol-10 + H2O + NADP+ in the mitochondria. MAR06909 (EC 1.14.-.-), encoded by COQ7.
- 3-demethylubiquinol-10 + SAM → H+ + SAH + ubiquinol in the mitochondria. MAR06910 (EC 2.1.1.64), encoded by COQ3.

Subsystem: Terpenoid backbone biosynthesis